sucrose degradation I (sucrose phosphotransferase) in Faecalibacterium taiwanense
Subsystem of faecalibacterium_taiwanense (brovolia/bacmodel), a genome-scale metabolic model of Faecalibacterium taiwanense. It holds 3 reactions and 1 gene.

- ATP + D-Fructose => H+ + ADP + D-fructose-6-phosphate in the cytosol. ATP:D-fructose 6-phosphotransferase (EC 2.7.1.1, 2.7.1.2), encoded by scaffold4_size319973_18.
- ATP + D-Fructose => H+ + ADP + 6-O-phosphonato-beta-D-fructofuranose in the cytosol. ATP:D-fructose 6-phosphotransferase (EC 2.7.1.1, 2.7.1.2), encoded by scaffold4_size319973_18.
- ATP + FRUCTOSE => H+ + ADP + 6-O-phosphonato-beta-D-fructofuranose in the cytosol. ATP:D-fructose 6-phosphotransferase (EC 2.7.1.1, 2.7.1.2), encoded by scaffold4_size319973_18.